Cardiolipin Biosynthesis CL(20:2(11Z,14Z)/20:4(5Z,8Z,11Z,14Z)/22:5(4Z,7Z,10Z,13Z,16Z)/18:0) (SMP0335843)

Organism: Mus musculus
Category: Metabolite Pathway / Metabolic

Description:
Cardiolipin (CL) is an important component of the inner mitochondrial membrane where it constitutes about 20% of the total lipid composition. It is essential for the optimal function of numerous enzymes that are involved in mitochondrial energy metabolism (Wikipedia). Cardiolipin biosynthesis occurs mainly in the mitochondria, but there also exists an alternative synthesis route for CDP-diacylglycerol that takes place in the endoplasmic reticulum. This second route may supplement this pathway. All membrane-localized enzymes are coloured dark green in the image. First, dihydroxyacetone phosphate (or glycerone phosphate) from glycolysis is used by the cytosolic enzyme glycerol-3-phosphate dehydrogenase [NAD(+)] to synthesize sn-glycerol 3-phosphate. Second, the mitochondrial outer membrane enzyme glycerol-3-phosphate acyltransferase esterifies an acyl-group to the sn-1 position of sn-glycerol 3-phosphate to form 1-acyl-sn-glycerol 3-phosphate (lysophosphatidic acid or LPA). Third, the enzyme 1-acyl-sn-glycerol-3-phosphate acyltransferase converts LPA into phosphatidic acid (PA or 1,2-diacyl-sn-glycerol 3-phosphate) by esterifying an acyl-group to the sn-2 position of the glycerol backbone. PA is then transferred to the inner mitochondrial membrane to continue cardiolipin synthesis. Fourth, magnesium-dependent phosphatidate cytidylyltransferase catalyzes the conversion of PA into CDP-diacylglycerol. Fifth, CDP-diacylglycerol--glycerol-3-phosphate 3-phosphatidyltransferase synthesizes phosphatidylglycerophosphate (PGP). Sixth, phosphatidylglycerophosphatase and protein-tyrosine phosphatase dephosphorylates PGP to form phosphatidylglycerol (PG). Last, cardiolipin synthase catalyzes the synthesis of cardiolipin by transferring a phosphatidyl group from a second CDP-diacylglycerol to PG. It requires a divalent metal cation cofactor.

References:
PMID 3027100, PMID 3755721, PMID 3015943, PMID 1721057, PMID 16682971, PMID 16141072